# Fatty acid biosynthesis - Thermotoga sp. RQ7
KEGG pathway thr00061
Organism: Thermotoga sp. RQ7 (Prokaryotes > Bacteria > Thermotogota > Thermotoga)
Projected from a reference pathway through KEGG orthologs, so not all of it need apply to this organism.
Class: Metabolism > Lipid metabolism

Fatty acid biosynthesis, elongation (module M00083, complete in this genome)
Step 1: Acetyl-[acyl-carrier protein] + Malonyl-[acyl-carrier protein] => Acetoacetyl-[acp]. Acetyl-[acyl-carrier protein] + Malonyl-[acyl-carrier protein] <=> Acetoacetyl-[acp] + CO2 + Acyl-carrier protein (R04355, EC 2.3.1.179). Catalysed by 3-oxoacyl-[acyl-carrier-protein] synthase II: TRQ7_00640.
Step 2: Acetoacetyl-[acp] <=> (3R)-3-Hydroxybutanoyl-[acyl-carrier protein]. (3R)-3-Hydroxybutanoyl-[acyl-carrier protein] + NADP+ <=> Acetoacetyl-[acp] + NADPH + H+ (R04533, EC 1.1.1.100). Catalysed by 3-oxoacyl-[acyl-carrier protein] reductase: TRQ7_05995, TRQ7_08485.
Step 3: (3R)-3-Hydroxybutanoyl-[acyl-carrier protein] <=> But-2-enoyl-[acyl-carrier protein]. (3R)-3-Hydroxybutanoyl-[acyl-carrier protein] <=> But-2-enoyl-[acyl-carrier protein] + H2O (R04428, EC 4.2.1.59). Catalysed by 3-hydroxyacyl-[acyl-carrier-protein] dehydratase: TRQ7_00645.
Step 4: But-2-enoyl-[acyl-carrier protein] <=> Butyryl-[acp]. Butyryl-[acp] + NAD+ <=> But-2-enoyl-[acyl-carrier protein] + NADH + H+ (R04429, EC 1.3.1.9). Catalysed by enoyl-[acyl-carrier protein] reductase II: TRQ7_00650.
Step 5: Butyryl-[acp] + Malonyl-[acyl-carrier protein] => 3-Oxohexanoyl-[acp]. Butyryl-[acp] + Malonyl-[acyl-carrier protein] <=> 3-Oxohexanoyl-[acp] + CO2 + Acyl-carrier protein (R04952, EC 2.3.1.179). Catalysed by 3-oxoacyl-[acyl-carrier-protein] synthase II: TRQ7_00640.
Step 6: 3-Oxohexanoyl-[acp] <=> (3R)-3-Hydroxyhexanoyl-[acyl-carrier protein]. (3R)-3-Hydroxyhexanoyl-[acyl-carrier protein] + NADP+ <=> 3-Oxohexanoyl-[acp] + NADPH + H+ (R04953, EC 1.1.1.100). Catalysed by 3-oxoacyl-[acyl-carrier protein] reductase: TRQ7_05995, TRQ7_08485.
Step 7: (3R)-3-Hydroxyhexanoyl-[acyl-carrier protein] <=> trans-Hex-2-enoyl-[acp]. (3R)-3-Hydroxyhexanoyl-[acyl-carrier protein] <=> trans-Hex-2-enoyl-[acp] + H2O (R04954, EC 4.2.1.59). Catalysed by 3-hydroxyacyl-[acyl-carrier-protein] dehydratase: TRQ7_00645.
Step 8: trans-Hex-2-enoyl-[acp] <=> Hexanoyl-[acp]. Hexanoyl-[acp] + NAD+ <=> trans-Hex-2-enoyl-[acp] + NADH + H+ (R04955, EC 1.3.1.9). Catalysed by enoyl-[acyl-carrier protein] reductase II: TRQ7_00650.
Step 9: Hexanoyl-[acp] + Malonyl-[acyl-carrier protein] => 3-Oxooctanoyl-[acp]. Hexanoyl-[acp] + Malonyl-[acyl-carrier protein] <=> 3-Oxooctanoyl-[acp] + CO2 + Acyl-carrier protein (R04957, EC 2.3.1.179). Catalysed by 3-oxoacyl-[acyl-carrier-protein] synthase II: TRQ7_00640.
Step 10: 3-Oxooctanoyl-[acp] <=> (3R)-3-Hydroxyoctanoyl-[acyl-carrier protein]. (3R)-3-Hydroxyoctanoyl-[acyl-carrier protein] + NADP+ <=> 3-Oxooctanoyl-[acp] + NADPH + H+ (R04536, EC 1.1.1.100). Catalysed by 3-oxoacyl-[acyl-carrier protein] reductase: TRQ7_05995, TRQ7_08485.
Step 11: (3R)-3-Hydroxyoctanoyl-[acyl-carrier protein] <=> trans-Oct-2-enoyl-[acp]. (3R)-3-Hydroxyoctanoyl-[acyl-carrier protein] <=> trans-Oct-2-enoyl-[acp] + H2O (R04537, EC 4.2.1.59). Catalysed by 3-hydroxyacyl-[acyl-carrier-protein] dehydratase: TRQ7_00645.
Step 12: trans-Oct-2-enoyl-[acp] <=> Octanoyl-[acp]. Octanoyl-[acp] + NAD+ <=> trans-Oct-2-enoyl-[acp] + NADH + H+ (R04958, EC 1.3.1.9). Catalysed by enoyl-[acyl-carrier protein] reductase II: TRQ7_00650.
Step 13: Octanoyl-[acp] + Malonyl-[acyl-carrier protein] => 3-Oxodecanoyl-[acp]. Octanoyl-[acp] + Malonyl-[acyl-carrier protein] <=> 3-Oxodecanoyl-[acp] + CO2 + Acyl-carrier protein (R04960, EC 2.3.1.179). Catalysed by 3-oxoacyl-[acyl-carrier-protein] synthase II: TRQ7_00640.
Step 14: 3-Oxodecanoyl-[acp] <=> (3R)-3-Hydroxydecanoyl-[acyl-carrier protein]. (3R)-3-Hydroxydecanoyl-[acyl-carrier protein] + NADP+ <=> 3-Oxodecanoyl-[acp] + NADPH (R04534, EC 1.1.1.100). Catalysed by 3-oxoacyl-[acyl-carrier protein] reductase: TRQ7_05995, TRQ7_08485.
Step 15: (3R)-3-Hydroxydecanoyl-[acyl-carrier protein] <=> trans-Dec-2-enoyl-[acp]. (3R)-3-Hydroxydecanoyl-[acyl-carrier protein] <=> trans-Dec-2-enoyl-[acp] + H2O (R04535, EC 4.2.1.59). Catalysed by 3-hydroxyacyl-[acyl-carrier-protein] dehydratase: TRQ7_00645.
Step 16: trans-Dec-2-enoyl-[acp] <=> Decanoyl-[acp]. Decanoyl-[acp] + NAD+ <=> trans-Dec-2-enoyl-[acp] + NADH + H+ (R04961, EC 1.3.1.9). Catalysed by enoyl-[acyl-carrier protein] reductase II: TRQ7_00650.
Step 17: Decanoyl-[acp] + Malonyl-[acyl-carrier protein] => 3-Oxododecanoyl-[acp]. Decanoyl-[acp] + Malonyl-[acyl-carrier protein] <=> 3-Oxododecanoyl-[acp] + CO2 + Acyl-carrier protein (R04963, EC 2.3.1.179). Catalysed by 3-oxoacyl-[acyl-carrier-protein] synthase II: TRQ7_00640.
Step 18: 3-Oxododecanoyl-[acp] <=> (3R)-3-Hydroxydodecanoyl-[acyl-carrier protein]. (3R)-3-Hydroxydodecanoyl-[acyl-carrier protein] + NADP+ <=> 3-Oxododecanoyl-[acp] + NADPH + H+ (R04964, EC 1.1.1.100). Catalysed by 3-oxoacyl-[acyl-carrier protein] reductase: TRQ7_05995, TRQ7_08485.
Step 19: (3R)-3-Hydroxydodecanoyl-[acyl-carrier protein] <=> trans-Dodec-2-enoyl-[acp]. (3R)-3-Hydroxydodecanoyl-[acyl-carrier protein] <=> trans-Dodec-2-enoyl-[acp] + H2O (R04965, EC 4.2.1.59). Catalysed by 3-hydroxyacyl-[acyl-carrier-protein] dehydratase: TRQ7_00645.
Step 20: trans-Dodec-2-enoyl-[acp] <=> Dodecanoyl-[acyl-carrier protein]. Dodecanoyl-[acyl-carrier protein] + NAD+ <=> trans-Dodec-2-enoyl-[acp] + NADH + H+ (R04724, EC 1.3.1.9). Catalysed by enoyl-[acyl-carrier protein] reductase II: TRQ7_00650.
Step 21: Dodecanoyl-[acyl-carrier protein] + Malonyl-[acyl-carrier protein] => 3-Oxotetradecanoyl-[acp]. Dodecanoyl-[acyl-carrier protein] + Malonyl-[acyl-carrier protein] <=> 3-Oxotetradecanoyl-[acp] + CO2 + Acyl-carrier protein (R04726, EC 2.3.1.179). Catalysed by 3-oxoacyl-[acyl-carrier-protein] synthase II: TRQ7_00640.
Step 22: 3-Oxotetradecanoyl-[acp] <=> (3R)-3-Hydroxytetradecanoyl-[acyl-carrier protein]. (3R)-3-Hydroxytetradecanoyl-[acyl-carrier protein] + NADP+ <=> 3-Oxotetradecanoyl-[acp] + NADPH + H+ (R04566, EC 1.1.1.100). Catalysed by 3-oxoacyl-[acyl-carrier protein] reductase: TRQ7_05995, TRQ7_08485.
Step 23: (3R)-3-Hydroxytetradecanoyl-[acyl-carrier protein] <=> trans-Tetradec-2-enoyl-[acp]. (3R)-3-Hydroxytetradecanoyl-[acyl-carrier protein] <=> trans-Tetradec-2-enoyl-[acp] + H2O (R04568, EC 4.2.1.59). Catalysed by 3-hydroxyacyl-[acyl-carrier-protein] dehydratase: TRQ7_00645.
Step 24: trans-Tetradec-2-enoyl-[acp] <=> Tetradecanoyl-[acp]. Tetradecanoyl-[acp] + NAD+ <=> trans-Tetradec-2-enoyl-[acp] + NADH + H+ (R04966, EC 1.3.1.9). Catalysed by enoyl-[acyl-carrier protein] reductase II: TRQ7_00650.
Step 25: Tetradecanoyl-[acp] + Malonyl-[acyl-carrier protein] => 3-Oxohexadecanoyl-[acp]. Tetradecanoyl-[acp] + Malonyl-[acyl-carrier protein] <=> 3-Oxohexadecanoyl-[acp] + CO2 + Acyl-carrier protein (R04968, EC 2.3.1.179). Catalysed by 3-oxoacyl-[acyl-carrier-protein] synthase II: TRQ7_00640.
Step 26: 3-Oxohexadecanoyl-[acp] <=> (3R)-3-Hydroxypalmitoyl-[acyl-carrier protein]. (3R)-3-Hydroxypalmitoyl-[acyl-carrier protein] + NADP+ <=> 3-Oxohexadecanoyl-[acp] + NADPH + H+ (R04543, EC 1.1.1.100). Catalysed by 3-oxoacyl-[acyl-carrier protein] reductase: TRQ7_05995, TRQ7_08485.
Step 27: (3R)-3-Hydroxypalmitoyl-[acyl-carrier protein] <=> trans-Hexadec-2-enoyl-[acp]. (3R)-3-Hydroxypalmitoyl-[acyl-carrier protein] <=> trans-Hexadec-2-enoyl-[acp] + H2O (R04544, EC 4.2.1.59). Catalysed by 3-hydroxyacyl-[acyl-carrier-protein] dehydratase: TRQ7_00645.
Step 28: trans-Hexadec-2-enoyl-[acp] <=> Hexadecanoyl-[acp]. Hexadecanoyl-[acp] + NAD+ <=> trans-Hexadec-2-enoyl-[acp] + NADH + H+ (R04969, EC 1.3.1.9). Catalysed by enoyl-[acyl-carrier protein] reductase II: TRQ7_00650.

Further reactions
- Malonyl-CoA => Malonyl-[acyl-carrier protein]. Malonyl-CoA + Acyl-carrier protein <=> CoA + Malonyl-[acyl-carrier protein] (R01626, EC 2.3.1.39). Catalysed by [acyl-carrier-protein] S-malonyltransferase: TRQ7_00660.
- Acyl-[acyl-carrier protein] + Malonyl-[acyl-carrier protein] => 3-Oxoacyl-[acyl-carrier protein]. Acyl-[acyl-carrier protein] + Malonyl-[acyl-carrier protein] <=> 3-Oxoacyl-[acyl-carrier protein] + CO2 + Acyl-carrier protein (R02768, EC 2.3.1.179). Catalysed by 3-oxoacyl-[acyl-carrier-protein] synthase II: TRQ7_00640.
- 3-Oxoacyl-[acyl-carrier protein] <=> (3R)-3-Hydroxyacyl-[acyl-carrier protein]. (3R)-3-Hydroxyacyl-[acyl-carrier protein] + NADP+ <=> 3-Oxoacyl-[acyl-carrier protein] + NADPH + H+ (R02767, EC 1.1.1.100). Catalysed by 3-oxoacyl-[acyl-carrier protein] reductase: TRQ7_05995, TRQ7_08485.
- (3R)-3-Hydroxyacyl-[acyl-carrier protein] <=> trans-2,3-Dehydroacyl-[acyl-carrier protein]. (3R)-3-Hydroxyacyl-[acyl-carrier protein] <=> trans-2,3-Dehydroacyl-[acyl-carrier protein] + H2O (R10208, EC 4.2.1.59). Catalysed by 3-hydroxyacyl-[acyl-carrier-protein] dehydratase: TRQ7_00645.
- trans-2,3-Dehydroacyl-[acyl-carrier protein] <=> Acyl-[acyl-carrier protein]. Acyl-[acyl-carrier protein] + NAD+ <=> trans-2,3-Dehydroacyl-[acyl-carrier protein] + NADH + H+ (R01403, EC 1.3.1.9). Catalysed by enoyl-[acyl-carrier protein] reductase II: TRQ7_00650.
- Hexadecanoyl-[acp] + Malonyl-[acyl-carrier protein] => 3-Oxostearoyl-[acp]. Hexadecanoyl-[acp] + Malonyl-[acyl-carrier protein] <=> 3-Oxostearoyl-[acp] + Acyl-carrier protein + CO2 (R07762, EC 2.3.1.179). Catalysed by 3-oxoacyl-[acyl-carrier-protein] synthase II: TRQ7_00640.
- 3-Oxostearoyl-[acp] <=> (3R)-3-Hydroxyoctadecanoyl-[acyl-carrier protein]. 3-Oxostearoyl-[acp] + NADPH + H+ <=> (3R)-3-Hydroxyoctadecanoyl-[acyl-carrier protein] + NADP+ (R07763, EC 1.1.1.100). Catalysed by 3-oxoacyl-[acyl-carrier protein] reductase: TRQ7_05995, TRQ7_08485.
- (3R)-3-Hydroxyoctadecanoyl-[acyl-carrier protein] <=> (2E)-Octadecenoyl-[acp]. (3R)-3-Hydroxyoctadecanoyl-[acyl-carrier protein] <=> (2E)-Octadecenoyl-[acp] + H2O (R07764, EC 2.3.1.-, 4.2.1.-). Catalysed by 3-hydroxyacyl-[acyl-carrier-protein] dehydratase: TRQ7_00645.
- (2E)-Octadecenoyl-[acp] <=> Octadecanoyl-[acyl-carrier protein]. (2E)-Octadecenoyl-[acp] + NADH + H+ <=> Octadecanoyl-[acyl-carrier protein] + NAD+ (R07765, EC 1.3.1.9). Catalysed by enoyl-[acyl-carrier protein] reductase II: TRQ7_00650.

Other genes on the map
- TRQ7_01365: acyl carrier protein [K02078]
- TRQ7_04085: acyl carrier protein [K02078]

Modules complete in this genome
- Fatty acid biosynthesis, elongation (M00083)
